AGORA2 Enterococcus faecalis UAA903: Valine, leucine, and isoleucine metabolism
Organism: Enterococcus faecalis UAA903
16 reactions and 8 genes.

1. (S)-2-methylbutanoyl-CoA:enzyme N6-(dihydrolipoyl)lysine S-(2-methylbutanoyl)transferase, EC 2.3.1.168
   2-methylbutanoyl-CoA(4-) + dihydrolipoamide ⇌ S-(2-Methylbutanoyl)-dihydrolipoamide + Coenzyme A  (cytosol)
   Genes: SCK_RS11145
   MetaNetX MNXR80058

2. 3-methylbutanoyl-CoA:enzyme N6-(dihydrolipoyl)lysine, EC 2.3.1.168
   dihydrolipoamide + Isovaleryl-CoA ⇌ S-(2-Methylbutanoyl)-dihydrolipoamide + Coenzyme A  (cytosol)
   Genes: SCK_RS11145
   MetaNetX MNXR80105

3. LPAMMBT2, EC 1.2.4.4
   2-Methyl-1-hydroxybutyl-TPP + lipoamide ⇌ S-(2-Methylbutanoyl)-dihydrolipoamide + Thiamine diphosphate  (cytosol)
   Genes: SCK_RS11155 and SCK_RS11150
   MetaNetX MNXR80309

4. Branched-chain alpha-keto acid dehydrogenase, E1 component, beta subunit (EC 1.2.4.4)
   3-methyl-2-oxobutanoate + proton + Thiamine diphosphate → 2-Methyl-1-hydroxypropyl-TPP + Carbon dioxide  (cytosol)
   Genes: SCK_RS11150 and SCK_RS11155
   MetaNetX MNXR75110

5. LPAMMPT, EC 1.2.4.4
   2-Methyl-1-hydroxypropyl-TPP + lipoamide ⇌ S-(2-Methylpropanoyl)-dihydrolipoamide + Thiamine diphosphate  (cytosol)
   Genes: SCK_RS11150 and SCK_RS11155
   MetaNetX MNXR80306

6. 2-methylpropanoyl-coa[c]:enzyme N6-(dihydrolipoyl)lysine, EC 2.3.1.168
   dihydrolipoamide + isobutyryl-CoA(4-) ⇌ S-(2-Methylpropanoyl)-dihydrolipoamide + Coenzyme A  (cytosol)
   Genes: SCK_RS11145
   MetaNetX MNXR79575

7. 3 methyl 2 oxopentanoate decarboxylase, EC 1.2.4.4
   3-methyl-2-oxopentanoate + proton + Thiamine diphosphate → 2-Methyl-1-hydroxybutyl-TPP + Carbon dioxide  (cytosol)
   Genes: SCK_RS11150 and SCK_RS11155
   MetaNetX MNXR80308

8. 4-methyl-2-oxopentanoate decarboxylase, EC 1.2.4.4
   4-methyl-2-oxopentanoate + proton + Thiamine diphosphate → 3-Methyl-1-hydroxybutyl-TPP + Carbon dioxide  (cytosol)
   Genes: SCK_RS11150 and SCK_RS11155
   MetaNetX MNXR75112

9. LPAMMBT, EC 1.2.4.4
   3-Methyl-1-hydroxybutyl-TPP + lipoamide ⇌ S-(3-Methylbutanoyl)-dihydrolipoamide + Thiamine diphosphate  (cytosol)
   Genes: SCK_RS11150 and SCK_RS11155
   MetaNetX MNXR80307

10. pyruvatethiamin diphosphate acetaldehydetransferase, EC 2.2.1.6
   proton + Pyruvate + Thiamine diphosphate → Carbon dioxide + Hydroxy ethyl Thiamin diphosphate  (cytosol)
   Genes: SCK_RS09330 or (SCK_RS10015 and SCK_RS10020)
   MetaNetX MNXR73600

11. Lipoamide synthase, EC 1.2.4.1
   S-Acetyldihydrolipoamide + Thiamine diphosphate → Hydroxy ethyl Thiamin diphosphate + lipoamide  (cytosol)
   Genes: SCK_RS10015 and SCK_RS10020
   MetaNetX MNXR79609

12. Isoleucine Transaminase, EC 2.6.1.42
   2-Oxoglutarate + L-isoleucine ⇌ 3-methyl-2-oxopentanoate + L-glutamate  (cytosol)
   Genes: 1157372.3.1677_18.peg
   Rhea 24804; KEGG R02199; MetaNetX MNXR96228

13. Leucine Transaminase, EC 2.6.1.42, 2.6.1.6, 2.6.1.67
   2-Oxoglutarate + L-leucine ⇌ 4-methyl-2-oxopentanoate + L-glutamate  (cytosol)
   Genes: 1157372.3.1677_18.peg
   Rhea 18324; KEGG R01090; MetaNetX MNXR96229

14. Valine Transaminase, EC 2.6.1.42, 2.6.1.6
   2-Oxoglutarate + L-valine ⇌ 3-methyl-2-oxobutanoate + L-glutamate  (cytosol)
   Genes: 1157372.3.1677_18.peg
   KEGG R01214; MetaNetX MNXR96230

15. methylmalonate-semialdehyde dehydrogenase, EC 1.2.1.27
   2-methyl-3-oxopropanoate + Coenzyme A + Nicotinamide adenine dinucleotide → Carbon dioxide + Nicotinamide adenine dinucleotide - reduced + Propanoyl-CoA  (cytosol)
   Genes: SCK_RS13175
   MetaNetX MNXR3609

16. methylmalonate-semialdehyde dehydrogenase (malonic semialdehyde), EC 1.2.1.27
   Coenzyme A + 3-oxopropanoate + Nicotinamide adenine dinucleotide → Acetyl-CoA + Carbon dioxide + Nicotinamide adenine dinucleotide - reduced  (cytosol)
   Genes: SCK_RS13175
   MetaNetX MNXR3607